One subsystem of KBase model GCF_000146165.2, a genome-scale metabolic model of Shewanella oneidensis MR-1: 5 reactions and 4 genes.
The model file names no subsystems; reactions are grouped by the subsystem or pathway that their identifiers have in BiGG, VMH, KEGG or MetaCyc, so a group may be only a fragment of its pathway.

reaction | equation | compartment | EC | gene rule | PMID
maltose glucohydrolase | H2O + Maltose -> 2 D-Glucose | cytosol | 3.2.1.20 | SO_2450 or SO_2213 | -
Amylomaltase (maltotetraose) | Maltose + Maltotetraose <-> D-Glucose + Maltopentaose | cytosol | 2.4.1.25, 2.4.1.8, 3.2.1.20 | SO_1493 | -
Amylomaltase (maltopentaose) | Maltose + Maltopentaose <-> D-Glucose + Maltohexaose | cytosol | 2.4.1.25, 2.4.1.8, 3.2.1.20 | SO_1493 | -
Amylomaltase (maltotriose) | Maltose + Amylotriose <-> D-Glucose + Maltotetraose | cytosol | 2.4.1.25, 2.4.1.8, 3.2.1.20 | SO_1493 | -
ATP:alpha-D-glucose-1-phosphate adenylyltransferase | ATP + Glucose-1-phosphate <-> PPi + ADPglucose | cytosol | 2.7.7.27 | SO_1498 | -

Subsystem: Starch and sucrose metabolism